AGORA2 Escherichia coli KTE20: Transport, periplasmatic (part 2 of 6)
Organism: Escherichia coli KTE20
1157 reactions.

180. L-alanyl-L-glutamine transport via ABC system, periplasmatic (ALAGLNabcpp)
   L-alanyl-L-glutamine [periplasm] + ATP [cytosol] + Water [cytosol] -> ADP [cytosol] + L-alanyl-L-glutamine [cytosol] + proton [cytosol] + hydrogenphosphate [cytosol]

181. L-alanyl-L-glutamate diffusion extracellular to periplasm (ALAGLUtex)
   L-alanyl-L-glutamate [extracellular space] <-> L-alanyl-L-glutamate [periplasm]

182. L-alanyl-L-glutamate transport via ABC system, periplasmatic (ALAGLUabcpp)
   L-alanyl-L-glutamate [periplasm] + ATP [cytosol] + Water [cytosol] -> ADP [cytosol] + L-alanyl-L-glutamate [cytosol] + proton [cytosol] + hydrogenphosphate [cytosol]

183. L-alanylglycine diffusion extracellular to periplasm (ALAGLYtex)
   L-alanylglycine [extracellular space] <-> L-alanylglycine [periplasm]

184. L-alanylglycine transport via ABC system, periplasmatic (ALAGLYabcpp)
   L-alanylglycine [periplasm] + ATP [cytosol] + Water [cytosol] -> ADP [cytosol] + L-alanylglycine [cytosol] + proton [cytosol] + hydrogenphosphate [cytosol]

185. L-alanyl-L-histidine diffusion extracellular to periplasm (ALAHIStex)
   L-alanyl-L-histidine [extracellular space] <-> L-alanyl-L-histidine [periplasm]

186. L-alanyl-L-histidine transport via ABC system, periplasmatic (ALAHISabcpp)
   L-alanyl-L-histidine [periplasm] + ATP [cytosol] + Water [cytosol] -> ADP [cytosol] + L-alanyl-L-histidine [cytosol] + proton [cytosol] + hydrogenphosphate [cytosol]

187. L-alanyl-L-leucine diffusion extracellular to periplasm (ALALEUtex)
   L-alanyl-L-leucine [extracellular space] <-> L-alanyl-L-leucine [periplasm]

188. L-alanyl-L-leucine transport via ABC system, periplasmatic (ALALEUabcpp)
   L-alanyl-L-leucine [periplasm] + ATP [cytosol] + Water [cytosol] -> ADP [cytosol] + L-alanyl-L-leucine [cytosol] + proton [cytosol] + hydrogenphosphate [cytosol]

189. L-alanyl-L-threonine diffusion extracellular to periplasm (ALATHRtex)
   L-alanyl-L-threonine [extracellular space] <-> L-alanyl-L-threonine [periplasm]

190. L-alanyl-L-threonine transport via ABC system, periplasmatic (ALATHRabcpp)
   L-alanyl-L-threonine [periplasm] + ATP [cytosol] + Water [cytosol] -> ADP [cytosol] + L-alanyl-L-threonine [cytosol] + proton [cytosol] + hydrogenphosphate [cytosol]

191. D-alanine diffusion extracellular to periplasm (ALA_Dtex)
   D-alanine [extracellular space] <-> D-alanine [periplasm]

192. D-Alanine Transport via Proton Symport, periplasmatic (DALAt2rpp)
   D-alanine [periplasm] + proton [periplasm] <-> D-alanine [cytosol] + proton [cytosol]

193. L-alanine diffusion extracellular to periplasm (ALA_Ltex)
   L-alanine [extracellular space] <-> L-alanine [periplasm]

194. Transport of Alanine via Pat4, periplasmatic (ALAPAT4tepp)
   L-alanine [periplasm] <-> L-alanine [cytosol]

195. L-alanine transport in via proton symport, periplasmatic (ALAt2pp)
   L-alanine [periplasm] + proton [periplasm] -> L-alanine [cytosol] + proton [cytosol]

196. Allantoin diffusion extracellular to periplasm (ALLTNtex)
   Allantoin [extracellular space] <-> Allantoin [periplasm]

197. Allatoin transport in via proton symport, periplasmatic (ALLTNt2rpp)
   Allantoin [periplasm] + proton [periplasm] <-> Allantoin [cytosol] + proton [cytosol]

198. 4-Hydroxyalprazolam Glucuronide diffusion extracellular to periplasm (ALPZ_4OH_GLCtex)
   4-Hydroxyalprazolam Glucuronide [extracellular space] <-> 4-Hydroxyalprazolam Glucuronide [periplasm]

199. Glucuronate transport in via proton symport 4-Hydroxyalprazolam Glucuronide, periplasmatic (ALPZ_4OH_GLCt2pp)
   4-Hydroxyalprazolam Glucuronide [periplasm] + proton [periplasm] -> 4-Hydroxyalprazolam Glucuronide [cytosol] + proton [cytosol]

200. beta-glucuronidase reaction product export 4-Hydroxyalprazolam, periplasmatic (ALPZ_4OHtepp)
   4-Hydroxyalprazolam [cytosol] -> 4-Hydroxyalprazolam [periplasm]

201. 4-Hydroxyalprazolam diffusion extracellular to periplasm (ALPZ_4OHtex)
   4-Hydroxyalprazolam [extracellular space] <-> 4-Hydroxyalprazolam [periplasm]

202. Alpha-Hydroxyalprazolam Glucuronide diffusion extracellular to periplasm (ALPZ_AOH_GLCtex)
   Alpha-Hydroxyalprazolam Glucuronide [extracellular space] <-> Alpha-Hydroxyalprazolam Glucuronide [periplasm]

203. Glucuronate transport in via proton symport Alpha-Hydroxyalprazolam Glucuronide, periplasmatic (ALPZ_AOH_GLCt2pp)
   Alpha-Hydroxyalprazolam Glucuronide [periplasm] + proton [periplasm] -> Alpha-Hydroxyalprazolam Glucuronide [cytosol] + proton [cytosol]

204. beta-glucuronidase reaction product export Alpha-Hydroxyalprazolam, periplasmatic (ALPZ_AOHtepp)
   Alpha-Hydroxyalprazolam [cytosol] -> Alpha-Hydroxyalprazolam [periplasm]

205. Alpha-Hydroxyalprazolam diffusion extracellular to periplasm (ALPZ_AOHtex)
   Alpha-Hydroxyalprazolam [extracellular space] <-> Alpha-Hydroxyalprazolam [periplasm]

206. Desmethylalfentanil Glucuronide (AM14 Glucuronide) diffusion extracellular to periplasm (AM14_GLCtex)
   Desmethylalfentanil Glucuronide (AM14 Glucuronide) [extracellular space] <-> Desmethylalfentanil Glucuronide (AM14 Glucuronide) [periplasm]

207. Glucuronate transport in via proton symport Desmethylalfentanil Glucuronide (AM14 Glucuronide), periplasmatic (AM14_GLCt2pp)
   Desmethylalfentanil Glucuronide (AM14 Glucuronide) [periplasm] + proton [periplasm] -> Desmethylalfentanil Glucuronide (AM14 Glucuronide) [cytosol] + proton [cytosol]

208. beta-glucuronidase reaction product export Desmethylalfentanil (AM14), periplasmatic (AM14tepp)
   Desmethylalfentanil (AM14) [cytosol] -> Desmethylalfentanil (AM14) [periplasm]

209. Desmethylalfentanil (AM14) diffusion extracellular to periplasm (AM14tex)
   Desmethylalfentanil (AM14) [extracellular space] <-> Desmethylalfentanil (AM14) [periplasm]

210. beta-glucuronidase reaction product export AM1c (cyclosporine), periplasmatic (AM1CCStepp)
   AM1c (cyclosporine) [cytosol] -> AM1c (cyclosporine) [periplasm]

211. AM1c (cyclosporine) diffusion extracellular to periplasm (AM1CCStex)
   AM1c (cyclosporine) [extracellular space] <-> AM1c (cyclosporine) [periplasm]

212. AM1c-glucuronide (cyclosporine) diffusion extracellular to periplasm (AM1CGLCtex)
   AM1c-glucuronide (cyclosporine) [extracellular space] <-> AM1c-glucuronide (cyclosporine) [periplasm]

213. Glucuronate transport in via proton symport AM1c-glucuronide (cyclosporine), periplasmatic (AM1CGLCt2pp)
   AM1c-glucuronide (cyclosporine) [periplasm] + proton [periplasm] -> AM1c-glucuronide (cyclosporine) [cytosol] + proton [cytosol]

214. N-(4-Hydroxyphenyl)Propanamide Glucuronide (AM5 Glucuronide) diffusion extracellular to periplasm (AM5_GLCtex)
   N-(4-Hydroxyphenyl)Propanamide Glucuronide (AM5 Glucuronide) [extracellular space] <-> N-(4-Hydroxyphenyl)Propanamide Glucuronide (AM5 Glucuronide) [periplasm]

215. Glucuronate transport in via proton symport N-(4-Hydroxyphenyl)Propanamide Glucuronide (AM5 Glucuronide), periplasmatic (AM5_GLCt2pp)
   N-(4-Hydroxyphenyl)Propanamide Glucuronide (AM5 Glucuronide) [periplasm] + proton [periplasm] -> N-(4-Hydroxyphenyl)Propanamide Glucuronide (AM5 Glucuronide) [cytosol] + proton [cytosol]

216. beta-glucuronidase reaction product export N-(4-Hydroxyphenyl)Propanamide (AM5), periplasmatic (AM5tepp)
   N-(4-Hydroxyphenyl)Propanamide (AM5) [cytosol] -> N-(4-Hydroxyphenyl)Propanamide (AM5) [periplasm]

217. N-(4-Hydroxyphenyl)Propanamide (AM5) diffusion extracellular to periplasm (AM5tex)
   N-(4-Hydroxyphenyl)Propanamide (AM5) [extracellular space] <-> N-(4-Hydroxyphenyl)Propanamide (AM5) [periplasm]

218. Desmethylnoralfentanil Glucuronide (AM6 Glucuronide) diffusion extracellular to periplasm (AM6_GLCtex)
   Desmethylnoralfentanil Glucuronide (AM6 Glucuronide) [extracellular space] <-> Desmethylnoralfentanil Glucuronide (AM6 Glucuronide) [periplasm]

219. Glucuronate transport in via proton symport Desmethylnoralfentanil Glucuronide (AM6 Glucuronide), periplasmatic (AM6_GLCt2pp)
   Desmethylnoralfentanil Glucuronide (AM6 Glucuronide) [periplasm] + proton [periplasm] -> Desmethylnoralfentanil Glucuronide (AM6 Glucuronide) [cytosol] + proton [cytosol]

220. beta-glucuronidase reaction product export Desmethylnoralfentanil (AM6), periplasmatic (AM6tepp)
   Desmethylnoralfentanil (AM6) [cytosol] -> Desmethylnoralfentanil (AM6) [periplasm]

221. Desmethylnoralfentanil (AM6) diffusion extracellular to periplasm (AM6tex)
   Desmethylnoralfentanil (AM6) [extracellular space] <-> Desmethylnoralfentanil (AM6) [periplasm]

222. Carboxylamiodarone Glucuronide (M19) diffusion extracellular to periplasm (AMIO_C_GLCtex)
   Carboxylamiodarone Glucuronide (M19) [extracellular space] <-> Carboxylamiodarone Glucuronide (M19) [periplasm]

223. Glucuronate transport in via proton symport Carboxylamiodarone Glucuronide (M19), periplasmatic (AMIO_C_GLCt2pp)
   Carboxylamiodarone Glucuronide (M19) [periplasm] + proton [periplasm] -> Carboxylamiodarone Glucuronide (M19) [cytosol] + proton [cytosol]

224. beta-glucuronidase reaction product export Carboxylamiodarone (M12), periplasmatic (AMIO_Ctepp)
   Carboxylamiodarone (M12) [cytosol] -> Carboxylamiodarone (M12) [periplasm]

225. Carboxylamiodarone (M12) diffusion extracellular to periplasm (AMIO_Ctex)
   Carboxylamiodarone (M12) [extracellular space] <-> Carboxylamiodarone (M12) [periplasm]

226. Amiodarone Glucuronide (M16) diffusion extracellular to periplasm (AMIO_GLCtex)
   Amiodarone Glucuronide (M16) [extracellular space] <-> Amiodarone Glucuronide (M16) [periplasm]

227. Glucuronate transport in via proton symport Amiodarone Glucuronide (M16), periplasmatic (AMIO_GLCt2pp)
   Amiodarone Glucuronide (M16) [periplasm] + proton [periplasm] -> Amiodarone Glucuronide (M16) [cytosol] + proton [cytosol]

228. beta-glucuronidase reaction product export Amiodarone, periplasmatic (AMIOtepp)
   Amiodarone [cytosol] -> Amiodarone [periplasm]

229. Amiodarone diffusion extracellular to periplasm (AMIOtex)
   Amiodarone [extracellular space] <-> Amiodarone [periplasm]

230. Amantadine M6 Glucuronide diffusion extracellular to periplasm (AMNTD_M6_GLCtex)
   Amantadine M6 Glucuronide [extracellular space] <-> Amantadine M6 Glucuronide [periplasm]

231. Glucuronate transport in via proton symport Amantadine M6 Glucuronide, periplasmatic (AMNTD_M6_GLCt2pp)
   Amantadine M6 Glucuronide [periplasm] + proton [periplasm] -> Amantadine M6 Glucuronide [cytosol] + proton [cytosol]

232. beta-glucuronidase reaction product export Oxidation Product Of M3 M6, periplasmatic (AMNTD_M6tepp)
   Oxidation Product Of M3 M6 [cytosol] -> Oxidation Product Of M3 M6 [periplasm]

233. Oxidation Product Of M3 M6 diffusion extracellular to periplasm (AMNTD_M6tex)
   Oxidation Product Of M3 M6 [extracellular space] <-> Oxidation Product Of M3 M6 [periplasm]

234. 4-Aminobenzoylglycine Glucuronide diffusion extracellular to periplasm (AMN_B_GLY_GLCtex)
   4-Aminobenzoylglycine Glucuronide [extracellular space] <-> 4-Aminobenzoylglycine Glucuronide [periplasm]

235. Glucuronate transport in via proton symport 4-Aminobenzoylglycine Glucuronide, periplasmatic (AMN_B_GLY_GLCt2pp)
   4-Aminobenzoylglycine Glucuronide [periplasm] + proton [periplasm] -> 4-Aminobenzoylglycine Glucuronide [cytosol] + proton [cytosol]

236. beta-glucuronidase reaction product export 4-Aminobenzoylglycine, periplasmatic (AMN_B_GLYtepp)
   4-Aminobenzoylglycine [cytosol] -> 4-Aminobenzoylglycine [periplasm]

237. 4-Aminobenzoylglycine diffusion extracellular to periplasm (AMN_B_GLYtex)
   4-Aminobenzoylglycine [extracellular space] <-> 4-Aminobenzoylglycine [periplasm]

238. 7-Amino Nitrozepam diffusion extracellular to periplasm (ANZPtex)
   7-Amino Nitrozepam [extracellular space] <-> 7-Amino Nitrozepam [periplasm]

239. L-arabinose diffusion extracellular to periplasm (ARAB_Ltex)
   L-arabinose [extracellular space] <-> L-arabinose [periplasm]

240. L-arabinose transport via ABC system, periplasmatic (ARBabcpp), EC 3.6.3.17
   L-arabinose [periplasm] + ATP [cytosol] + Water [cytosol] -> ADP [cytosol] + L-arabinose [cytosol] + proton [cytosol] + hydrogenphosphate [cytosol]

241. Arbutin diffusion extracellular to periplasm (ARBTtex)
   Arbutin [extracellular space] <-> Arbutin [periplasm]

242. arbutin transport via PEP:Pyr PTS, periplasmatic (ARBTptspp)
   Arbutin [periplasm] + Phosphoenolpyruvate [cytosol] -> Arbutin 6-phosphate [cytosol] + Pyruvate [cytosol]

243. L-arginine diffusion extracellular to periplasm (ARG_Ltex)
   L-arginine [extracellular space] <-> L-arginine [periplasm]

244. Y+Lat2 Utilized Transport, periplasmatic (r1667pp)
   L-arginine [periplasm] + Ornithine [cytosol] <-> L-arginine [cytosol] + Ornithine [periplasm]

245. ornithine transport via ABC system, periplasmatic (ORNabcpp), EC 3.6.3.21
   ATP [cytosol] + Water [cytosol] + Ornithine [periplasm] -> ADP [cytosol] + proton [cytosol] + Ornithine [cytosol] + hydrogenphosphate [cytosol]

246. putrescine/ornithine antiporter, periplasmatic (PTRCORNt7pp)
   Ornithine [cytosol] + Putrescine [periplasm] <-> Ornithine [periplasm] + Putrescine [cytosol]

247. Ornithine diffusion extracellular to periplasm (ORNtex)
   Ornithine [extracellular space] <-> Ornithine [periplasm]

248. putrescine excretion (cytosol to extracellular), periplasmatic (PTRCtex2pp)
   Putrescine [cytosol] -> Putrescine [periplasm]

249. Putrescine-ABC transport, periplasmatic (PTRCabcpp), EC 3.6.3.31
   ATP [cytosol] + Water [cytosol] + Putrescine [periplasm] -> ADP [cytosol] + proton [cytosol] + hydrogenphosphate [cytosol] + Putrescine [cytosol]

250. putrescine transport in via proton symport, periplasmatic (PTRCt2pp)
   proton [periplasm] + Putrescine [periplasm] -> proton [cytosol] + Putrescine [cytosol]

251. Putrescine diffusion extracellular to periplasm (PTRCtex)
   Putrescine [extracellular space] <-> Putrescine [periplasm]

252. L-asparagine diffusion extracellular to periplasm (ASN_Ltex)
   L-asparagine [extracellular space] <-> L-asparagine [periplasm]

253. L-asparagine reversible transport via proton symport, periplasmatic (ASNt2rpp)
   L-asparagine [periplasm] + proton [periplasm] <-> L-asparagine [cytosol] + proton [cytosol]

254. arsenite diffusion extracellular to periplasm (ASO3tex)
   arsenite [extracellular space] <-> arsenite [periplasm]

255. arsenite transport via diffusion, periplasmatic (ASO3tpp)
   arsenite [periplasm] <-> arsenite [cytosol]

256. arsenate diffusion extracellular to periplasm (ASO4tex)
   arsenate [extracellular space] <-> arsenate [periplasm]

257. Arsenate transport via permease, periplasmatic (ASO4tpp)
   arsenate [periplasm] <-> arsenate [cytosol]

258. L-aspartate diffusion extracellular to periplasm (ASP_Ltex)
   L-aspartate [extracellular space] <-> L-aspartate [periplasm]

259. L-aspartate transport via ABC system, periplasmatic (ASPabcpp), EC 3.6.3.21
   L-aspartate [periplasm] + ATP [cytosol] + Water [cytosol] -> ADP [cytosol] + L-aspartate [cytosol] + proton [cytosol] + hydrogenphosphate [cytosol]

260. Aspartate transport via proton symport (2 H) irreversible, periplasmatic (ASPt2_2ipp)
   L-aspartate [periplasm] + 2 proton [periplasm] -> L-aspartate [cytosol] + 2 proton [cytosol]

261. L-asparate transport via proton symport (3 H), periplasmatic (ASPt2_3pp)
   L-aspartate [periplasm] + 3 proton [periplasm] -> L-aspartate [cytosol] + 3 proton [cytosol]

262. beta-glucuronidase reaction product export atorvastatin-acid, periplasmatic (ATVACIDtepp)
   atorvastatin-acid [cytosol] -> atorvastatin-acid [periplasm]

263. atorvastatin-acid diffusion extracellular to periplasm (ATVACIDtex)
   atorvastatin-acid [extracellular space] <-> atorvastatin-acid [periplasm]

264. atorvastatin-acyl-glucuronide / G2 diffusion extracellular to periplasm (ATVACYLGLUCtex)
   atorvastatin-acyl-glucuronide / G2 [extracellular space] <-> atorvastatin-acyl-glucuronide / G2 [periplasm]

265. Glucuronate transport in via proton symport atorvastatin-acyl-glucuronide / G2, periplasmatic (ATVACYLGLUCt2pp)
   atorvastatin-acyl-glucuronide / G2 [periplasm] + proton [periplasm] -> atorvastatin-acyl-glucuronide / G2 [cytosol] + proton [cytosol]

266. atorvastatin-ether-glucuronide -G1 diffusion extracellular to periplasm (ATVETHGLUCtex)
   atorvastatin-ether-glucuronide -G1 [extracellular space] <-> atorvastatin-ether-glucuronide -G1 [periplasm]

267. Glucuronate transport in via proton symport atorvastatin-ether-glucuronide -G1, periplasmatic (ATVETHGLUCt2pp)
   atorvastatin-ether-glucuronide -G1 [periplasm] + proton [periplasm] -> atorvastatin-ether-glucuronide -G1 [cytosol] + proton [cytosol]

268. atorvastatin-lactone-ether-glucuronide / G3 diffusion extracellular to periplasm (ATVLACGLUCtex)
   atorvastatin-lactone-ether-glucuronide / G3 [extracellular space] <-> atorvastatin-lactone-ether-glucuronide / G3 [periplasm]

269. Glucuronate transport in via proton symport atorvastatin-lactone-ether-glucuronide / G3, periplasmatic (ATVLACGLUCt2pp)
   atorvastatin-lactone-ether-glucuronide / G3 [periplasm] + proton [periplasm] -> atorvastatin-lactone-ether-glucuronide / G3 [cytosol] + proton [cytosol]

270. beta-glucuronidase reaction product export atorvastatin-lactone, periplasmatic (ATVLACtepp)
   atorvastatin-lactone [cytosol] -> atorvastatin-lactone [periplasm]

271. atorvastatin-lactone diffusion extracellular to periplasm (ATVLACtex)
   atorvastatin-lactone [extracellular space] <-> atorvastatin-lactone [periplasm]

272. Bis-(P-Hydroxy-Phenyl)-Pyridyl-2-Methane Glucuronide diffusion extracellular to periplasm (BHPM_GLCtex)
   Bis-(P-Hydroxy-Phenyl)-Pyridyl-2-Methane Glucuronide [extracellular space] <-> Bis-(P-Hydroxy-Phenyl)-Pyridyl-2-Methane Glucuronide [periplasm]

273. Glucuronate transport in via proton symport Bis-(P-Hydroxy-Phenyl)-Pyridyl-2-Methane Glucuronide, periplasmatic (BHPM_GLCt2pp)
   Bis-(P-Hydroxy-Phenyl)-Pyridyl-2-Methane Glucuronide [periplasm] + proton [periplasm] -> Bis-(P-Hydroxy-Phenyl)-Pyridyl-2-Methane Glucuronide [cytosol] + proton [cytosol]

274. beta-glucuronidase reaction product export (Bis-(P-Hydroxyphenyl)-Pyridyl-2-Methane, periplasmatic (BHPMtepp)
   (Bis-(P-Hydroxyphenyl)-Pyridyl-2-Methane [cytosol] -> (Bis-(P-Hydroxyphenyl)-Pyridyl-2-Methane [periplasm]

275. (Bis-(P-Hydroxyphenyl)-Pyridyl-2-Methane diffusion extracellular to periplasm (BHPMtex)
   (Bis-(P-Hydroxyphenyl)-Pyridyl-2-Methane [extracellular space] <-> (Bis-(P-Hydroxyphenyl)-Pyridyl-2-Methane [periplasm]

276. beta-glucuronidase reaction product export BILR 355, periplasmatic (BILR_355tepp)
   BILR 355 [cytosol] -> BILR 355 [periplasm]

277. BILR 355 diffusion extracellular to periplasm (BILR_355tex)
   BILR 355 [extracellular space] <-> BILR 355 [periplasm]

278. BILR M10 diffusion extracellular to periplasm (BILR_M10tex)
   BILR M10 [extracellular space] <-> BILR M10 [periplasm]

279. Glucuronate transport in via proton symport BILR M10, periplasmatic (BILR_M10t2pp)
   BILR M10 [periplasm] + proton [periplasm] -> BILR M10 [cytosol] + proton [cytosol]

280. BILR M12 diffusion extracellular to periplasm (BILR_M12tex)
   BILR M12 [extracellular space] <-> BILR M12 [periplasm]

281. Glucuronate transport in via proton symport BILR M12, periplasmatic (BILR_M12t2pp)
   BILR M12 [periplasm] + proton [periplasm] -> BILR M12 [cytosol] + proton [cytosol]

282. beta-glucuronidase reaction product export BILR M14, periplasmatic (BILR_M14tepp)
   BILR M14 [cytosol] -> BILR M14 [periplasm]

283. BILR M14 diffusion extracellular to periplasm (BILR_M14tex)
   BILR M14 [extracellular space] <-> BILR M14 [periplasm]

284. BILR M15 diffusion extracellular to periplasm (BILR_M15tex)
   BILR M15 [extracellular space] <-> BILR M15 [periplasm]

285. Glucuronate transport in via proton symport BILR M15, periplasmatic (BILR_M15t2pp)
   BILR M15 [periplasm] + proton [periplasm] -> BILR M15 [cytosol] + proton [cytosol]

286. BILR M16 diffusion extracellular to periplasm (BILR_M16tex)
   BILR M16 [extracellular space] <-> BILR M16 [periplasm]

287. Glucuronate transport in via proton symport BILR M16, periplasmatic (BILR_M16t2pp)
   BILR M16 [periplasm] + proton [periplasm] -> BILR M16 [cytosol] + proton [cytosol]

288. beta-glucuronidase reaction product export BILR M7, periplasmatic (BILR_M7tepp)
   BILR M7 [cytosol] -> BILR M7 [periplasm]

289. BILR M7 diffusion extracellular to periplasm (BILR_M7tex)
   BILR M7 [extracellular space] <-> BILR M7 [periplasm]

290. Bosentan Glucuronide diffusion extracellular to periplasm (BSN_GLCtex)
   Bosentan Glucuronide [extracellular space] <-> Bosentan Glucuronide [periplasm]

291. Glucuronate transport in via proton symport Bosentan Glucuronide, periplasmatic (BSN_GLCt2pp)
   Bosentan Glucuronide [periplasm] + proton [periplasm] -> Bosentan Glucuronide [cytosol] + proton [cytosol]

292. beta-glucuronidase reaction product export Bosentan, periplasmatic (BSNtepp)
   Bosentan [cytosol] -> Bosentan [periplasm]

293. Bosentan diffusion extracellular to periplasm (BSNtex)
   Bosentan [extracellular space] <-> Bosentan [periplasm]

294. Biotin diffusion extracellular to periplasm (BTNtex)
   Biotin [extracellular space] <-> Biotin [periplasm]

295. Biotin uptake via permease (reversible), periplasmatic (BTNT5rpp)
   Biotin [periplasm] <-> Biotin [cytosol]

296. butanesulfonate diffusion extracellular to periplasm (BUTSO3tex)
   butanesulfonate [extracellular space] <-> butanesulfonate [periplasm]

297. butanesulfonate transport via ABC system, periplasmatic (BUTSO3abcpp)
   ATP [cytosol] + butanesulfonate [periplasm] + Water [cytosol] -> ADP [cytosol] + butanesulfonate [cytosol] + proton [cytosol] + hydrogenphosphate [cytosol]

298. butyrate diffusion extracellular to periplasm (BUTtex)
   Butyrate [extracellular space] <-> Butyrate [periplasm]

299. Butyrate Transport via Proton Symport, Reversible, periplasmatic (BUTt2rpp)
   Butyrate [periplasm] + proton [periplasm] <-> Butyrate [cytosol] + proton [cytosol]

300. Benzamide transport via proton symport, periplasm (BZAMt2rpp)
   Benzamide [periplasm] + proton [periplasm] <-> Benzamide [cytosol] + proton [cytosol]

301. Benzoic Acid Glucuronide diffusion extracellular to periplasm (BZ_GLCtex)
   Benzoic Acid Glucuronide [extracellular space] <-> Benzoic Acid Glucuronide [periplasm]

302. Glucuronate transport in via proton symport Benzoic Acid Glucuronide, periplasmatic (BZ_GLCt2pp)
   Benzoic Acid Glucuronide [periplasm] + proton [periplasm] -> Benzoic Acid Glucuronide [cytosol] + proton [cytosol]

303. beta-glucuronidase reaction product export Benzoate, periplasmatic (BZtepp)
   benzoate [cytosol] -> benzoate [periplasm]

304. benzoate diffusion extracellular to periplasm (BZtex)
   benzoate [extracellular space] <-> benzoate [periplasm]

305. chenodeoxycholate diffusion extracellular to periplasm (C02528tex)
   chenodeoxycholate [extracellular space] <-> chenodeoxycholate [periplasm]

306. Bile acid transport, chenodeoxycholate, periplasmatic (BIACt2pp)
   chenodeoxycholate [periplasm] + proton [periplasm] <-> chenodeoxycholate [cytosol] + proton [cytosol]

307. calcium(2+) diffusion extracellular to periplasm (CA2tex), EC 3.6.3.8
   calcium(2+) [extracellular space] <-> calcium(2+) [periplasm]

308. Calcium transport via proton antiport, irreversible, periplasmatic (CAt4ipp)
   calcium(2+) [periplasm] + proton [cytosol] -> calcium(2+) [cytosol] + proton [periplasm]

309. S-carboxy ibuprofen glucuronide diffusion extracellular to periplasm (CARIBUPGLU_Stex)
   S-carboxy ibuprofen glucuronide [extracellular space] <-> S-carboxy ibuprofen glucuronide [periplasm]

310. Glucuronate transport in via proton symport (in),S-carboxy ibuprofen glucuronide, periplasmatic (CARIBUPGLU_St2pp)
   S-carboxy ibuprofen glucuronide [periplasm] + proton [periplasm] -> S-carboxy ibuprofen glucuronide [cytosol] + proton [cytosol]

311. beta-glucuronidase reaction product export,S-carboxy ibuprofen, periplasmatic (CARIBUP_Stepp)
   S-carboxy ibuprofen [cytosol] -> S-carboxy ibuprofen [periplasm]

312. S-carboxy ibuprofen diffusion extracellular to periplasm (CARIBUP_Stex)
   S-carboxy ibuprofen [extracellular space] <-> S-carboxy ibuprofen [periplasm]

313. Cob(I)alamin diffusion extracellular to periplasm (CBL1tex)
   Cob(I)alamin [extracellular space] <-> Cob(I)alamin [periplasm]

314. Cob(1)alamin transport via ABC system, periplasmatic (CBL1abcpp), EC 3.6.3.33
   ATP [cytosol] + Cob(I)alamin [periplasm] + Water [cytosol] -> ADP [cytosol] + Cob(I)alamin [cytosol] + proton [cytosol] + hydrogenphosphate [cytosol]

315. Cobalamin secretion, periplasmatic (CBl1tepp)
   Cob(I)alamin [cytosol] -> Cob(I)alamin [periplasm]

316. Cob(II)alamin diffusion extracellular to periplasm (CBL2tex)
   Cob(II)alamin [extracellular space] <-> Cob(II)alamin [periplasm]

317. Cob(II)alamin transport via ABC system, periplasmatic (CBL2abcpp)
   ATP [cytosol] + Cob(II)alamin [periplasm] + Water [cytosol] -> ADP [cytosol] + Cob(II)alamin [cytosol] + proton [cytosol] + hydrogenphosphate [cytosol]

318. Carbamazepine Glucuronide diffusion extracellular to periplasm (CBZ_GLCtex)
   Carbamazepine Glucuronide [extracellular space] <-> Carbamazepine Glucuronide [periplasm]

319. Glucuronate transport in via proton symport Carbamazepine Glucuronide, periplasmatic (CBZ_GLCt2pp)
   Carbamazepine Glucuronide [periplasm] + proton [periplasm] -> Carbamazepine Glucuronide [cytosol] + proton [cytosol]

320. beta-glucuronidase reaction product export Carbamazepine, periplasmatic (CBZtepp)
   Carbamazepine [cytosol] -> Carbamazepine [periplasm]

321. Carbamazepine diffusion extracellular to periplasm (CBZtex)
   Carbamazepine [extracellular space] <-> Carbamazepine [periplasm]

322. cadmium transport out via ABC system, periplasmatic (CD2abc1pp)
   ATP [cytosol] + Cadmium [cytosol] + Water [cytosol] -> ADP [cytosol] + Cadmium [periplasm] + proton [cytosol] + hydrogenphosphate [cytosol]

323. Cadmium diffusion extracellular to periplasm (CD2tex)
   Cadmium [extracellular space] <-> Cadmium [periplasm]

324. CD6168 Glucuronide diffusion extracellular to periplasm (CD6168_GLCtex)
   CD6168 Glucuronide [extracellular space] <-> CD6168 Glucuronide [periplasm]

325. Glucuronate transport in via proton symport CD6168 Glucuronide, periplasmatic (CD6168_GLCt2pp)
   CD6168 Glucuronide [periplasm] + proton [periplasm] -> CD6168 Glucuronide [cytosol] + proton [cytosol]

326. beta-glucuronidase reaction product export CD6168, periplasmatic (CD6168tepp)
   CD6168 [cytosol] -> CD6168 [periplasm]

327. CD6168 diffusion extracellular to periplasm (CD6168tex)
   CD6168 [extracellular space] <-> CD6168 [periplasm]

328. cellobiose diffusion extracellular to periplasm (CELLBtex)
   cellobiose [extracellular space] <-> cellobiose [periplasm]

329. cellobiose transport via PEPPyr PTS, periplasmatic (CELBptspp)
   cellobiose [periplasm] + Phosphoenolpyruvate [cytosol] -> 6-Phospho-beta-D-glucosyl-(1,4)-D-glucose [cytosol] + Pyruvate [cytosol]

330. L-cysteinylglycine diffusion extracellular to periplasm (CGLYtex)
   L-cysteinylglycine [extracellular space] <-> L-cysteinylglycine [periplasm]

331. L-cysteinylglycine transport via ABC system, periplasmatic (CGLYabcpp)
   ATP [cytosol] + L-cysteinylglycine [periplasm] + Water [cytosol] -> ADP [cytosol] + L-cysteinylglycine [cytosol] + proton [cytosol] + hydrogenphosphate [cytosol]

332. Chloramphenicol 3-Glucuronide diffusion extracellular to periplasm (CHLPHNCL_GLCtex)
   Chloramphenicol 3-Glucuronide [extracellular space] <-> Chloramphenicol 3-Glucuronide [periplasm]

333. Glucuronate transport in via proton symport Chloramphenicol 3-Glucuronide, periplasmatic (CHLPHNCL_GLCt2pp)
   Chloramphenicol 3-Glucuronide [periplasm] + proton [periplasm] -> Chloramphenicol 3-Glucuronide [cytosol] + proton [cytosol]

334. beta-glucuronidase reaction product export Chloramphenicol, periplasmatic (CHLPHNCLtepp)
   Chloramphenicol [cytosol] -> Chloramphenicol [periplasm]

335. Chloramphenicol diffusion extracellular to periplasm (CHLPHNCLtex)
   Chloramphenicol [extracellular space] <-> Chloramphenicol [periplasm]

336. Cholate diffusion extracellular to periplasm (CHOLATEtex)
   Cholate [extracellular space] <-> Cholate [periplasm]

337. Bile acid transport, cholate, periplasmatic (BIACt1pp)
   Cholate [periplasm] + proton [periplasm] <-> Cholate [cytosol] + proton [cytosol]

338. Choline diffusion extracellular to periplasm (CHOLtex)
   Choline [extracellular space] <-> Choline [periplasm]

339. choline transport via proton symport, reversible, periplasmatic (CHLt2rpp)
   Choline [periplasm] + proton [periplasm] <-> Choline [cytosol] + proton [cytosol]

340. Citrate diffusion extracellular to periplasm (CITtex)
   Citrate [extracellular space] <-> Citrate [periplasm]

341. Citrate transport via succinate antiport, periplasmatic (CITt7pp)
   Citrate [periplasm] + Succinate [cytosol] <-> Citrate [cytosol] + Succinate [periplasm]

342. succinate transport via proton symport (2 H), periplasmatic (SUCCt2_2pp)
   2 proton [periplasm] + Succinate [periplasm] -> 2 proton [cytosol] + Succinate [cytosol]

343. Succinate transport via diffusion, periplasmatic (SUCCtpp)
   Succinate [cytosol] <-> Succinate [periplasm]

344. Succintate transport via proton symport (3 H), periplasmatic (SUCCt2_3pp)
   3 proton [periplasm] + Succinate [periplasm] -> 3 proton [cytosol] + Succinate [cytosol]

345. Succinate diffusion extracellular to periplasm (SUCCtex)
   Succinate [extracellular space] <-> Succinate [periplasm]

346. iron (III) dicitrate transport via ABC system, periplasmatic (FEDCabcpp)
   ATP [cytosol] + 2 Citrate [periplasm] + Fe3+ [periplasm] + Water [cytosol] -> ADP [cytosol] + 2 Citrate [cytosol] + Fe3+ [cytosol] + proton [cytosol] + hydrogenphosphate [cytosol]

347. Carboxycelecoxib Glucuronide diffusion extracellular to periplasm (CLCXB_C_GLCtex)
   Carboxycelecoxib Glucuronide [extracellular space] <-> Carboxycelecoxib Glucuronide [periplasm]

348. Glucuronate transport in via proton symport Carboxycelecoxib Glucuronide, periplasmatic (CLCXB_C_GLCt2pp)
   Carboxycelecoxib Glucuronide [periplasm] + proton [periplasm] -> Carboxycelecoxib Glucuronide [cytosol] + proton [cytosol]

349. beta-glucuronidase reaction product export Carboxycelecoxib, periplasmatic (CLCXB_Ctepp)
   Carboxycelecoxib [cytosol] -> Carboxycelecoxib [periplasm]

350. Carboxycelecoxib diffusion extracellular to periplasm (CLCXB_Ctex)
   Carboxycelecoxib [extracellular space] <-> Carboxycelecoxib [periplasm]

351. Celecoxib Glucuronide diffusion extracellular to periplasm (CLCXB_GLCtex)
   Celecoxib Glucuronide [extracellular space] <-> Celecoxib Glucuronide [periplasm]

352. Glucuronate transport in via proton symport Celecoxib Glucuronide, periplasmatic (CLCXB_GLCt2pp)
   Celecoxib Glucuronide [periplasm] + proton [periplasm] -> Celecoxib Glucuronide [cytosol] + proton [cytosol]

353. beta-glucuronidase reaction product export Celecoxib, periplasmatic (CLCXBtepp)
   Celecoxib [cytosol] -> Celecoxib [periplasm]

354. Celecoxib diffusion extracellular to periplasm (CLCXBtex)
   Celecoxib [extracellular space] <-> Celecoxib [periplasm]

355. beta-glucuronidase reaction product export Clopidogrel Carboxylic Acid, periplasmatic (CLOBI_Ctepp)
   Clopidogrel Carboxylic Acid [cytosol] -> Clopidogrel Carboxylic Acid [periplasm]

356. Clopidogrel Carboxylic Acid diffusion extracellular to periplasm (CLOBI_Ctex)
   Clopidogrel Carboxylic Acid [extracellular space] <-> Clopidogrel Carboxylic Acid [periplasm]

357. Clopidogrel Acyl-Beta-D-Glucuronide diffusion extracellular to periplasm (CLOBI_GLCtex)
   Clopidogrel Acyl-Beta-D-Glucuronide [extracellular space] <-> Clopidogrel Acyl-Beta-D-Glucuronide [periplasm]

358. Glucuronate transport in via proton symport Clopidogrel Acyl-Beta-D-Glucuronide, periplasmatic (CLOBI_GLCt2pp)
   Clopidogrel Acyl-Beta-D-Glucuronide [periplasm] + proton [periplasm] -> Clopidogrel Acyl-Beta-D-Glucuronide [cytosol] + proton [cytosol]

359. Chloride diffusion extracellular to periplasm (CLtex)
   Chloride [extracellular space] <-> Chloride [periplasm]

360. Major Facilitator(MFS) TCDB:2.A.1.14.6, periplasmatic (r2137pp)
   Chloride [periplasm] <-> Chloride [cytosol]

361. carbon dioxide diffusion extracellular to periplasm (CO2tex)
   Carbon dioxide [extracellular space] <-> Carbon dioxide [periplasm]

362. CO2 Transporter via Diffusion, periplasmatic (CO2tpp)
   Carbon dioxide [periplasm] <-> Carbon dioxide [cytosol]

363. Co2+ diffusion extracellular to periplasm (COBALT2tex)
   Co2+ [extracellular space] <-> Co2+ [periplasm]

364. cobalt transport in/out via permease (no H+), periplasmatic (COBALTt5pp)
   Co2+ [cytosol] <-> Co2+ [periplasm]

365. L-Carnitine diffusion extracellular to periplasm (CRNtex)
   L-Carnitine [extracellular space] <-> L-Carnitine [periplasm]

366. Carnitine/butyrobetaine antiporter, periplasmatic (CRNt7pp)
   L-Carnitine [periplasm] + gamma-butyrobetaine [cytosol] <-> L-Carnitine [cytosol] + gamma-butyrobetaine [periplasm]

367. gamma-butyrobetaine diffusion extracellular to periplasm (GBBTNtex)
   gamma-butyrobetaine [extracellular space] <-> gamma-butyrobetaine [periplasm]

368. beta-glucuronidase reaction product export cerivastatin-M1, periplasmatic (CRVSM1tepp)
   cerivastatin-M1 [cytosol] -> cerivastatin-M1 [periplasm]

369. cerivastatin-M1 diffusion extracellular to periplasm (CRVSM1tex)
   cerivastatin-M1 [extracellular space] <-> cerivastatin-M1 [periplasm]

370. beta-glucuronidase reaction product export cerivastatin-M23, periplasmatic (CRVSM23tepp)
   cerivastatin-M23 [cytosol] -> cerivastatin-M23 [periplasm]

371. cerivastatin-M23 diffusion extracellular to periplasm (CRVSM23tex)
   cerivastatin-M23 [extracellular space] <-> cerivastatin-M23 [periplasm]

372. cytosine diffusion extracellular to periplasm (CSNtex)
   cytosine [extracellular space] <-> cytosine [periplasm]

373. cytosine transport in via proton symport, periplasmatic (CSNt2pp)
   cytosine [periplasm] + proton [periplasm] -> cytosine [cytosol] + proton [cytosol]

374. crotonobetaine diffusion extracellular to periplasm (CTBTtex)
   crotonobetaine [extracellular space] <-> crotonobetaine [periplasm]

375. Crotonobetaine transport, periplasmatic (CTBTtpp)
   crotonobetaine [cytosol] -> crotonobetaine [periplasm]

376. Cu2+ diffusion extracellular to periplasm (CU2tex)
   Cu2+ [extracellular space] <-> Cu2+ [periplasm]

377. Copper transport via ABC system, periplasmatic (Cuabcpp)
   ATP [cytosol] + Cu2+ [periplasm] + Water [cytosol] -> ADP [cytosol] + Cu2+ [cytosol] + proton [cytosol] + hydrogenphosphate [cytosol]

378. Copper export via ATPase, periplasmatic (Cut1pp)
   ATP [cytosol] + Cu2+ [cytosol] + Water [cytosol] -> ADP [cytosol] + Cu2+ [periplasm] + proton [cytosol] + hydrogenphosphate [cytosol]